AGORA2 Bacteroides vulgatus ERR1022358: Fatty acid synthesis
Organism: Bacteroides vulgatus ERR1022358
110 reactions and 13 genes.

- 10-methyl-trans-undec-2-enoyl-ACP + H+ + NADH → 10-methyl-undecanoyl-ACP + NAD+ in the cytosol. 10-methyl-trans-undec-2-enoyl-ACPNAD+ oxidoreductase (A-specific) (EC 1.3.1.9), encoded by ERR1022358.contigs.RAST.CDS.2547.
- 10-methyl-undecanoyl-ACP + H+ + Malonyl-[acyl-carrier protein] → 12-methyl-3-oxo-tridecanoyl-ACP + acyl carrier protein + CO2 in the cytosol. 10-methyl-undecanoyl-ACPmalonyl-[acyl-carrier-protein] C-acyltransferase (decarboxylating) (EC 2.3.1.41), encoded by ERR1022358.contigs.RAST.CDS.1644 and (ERR1022358.contigs.RAST.CDS.4347 or ERR1022358.contigs.RAST.CDS.4345 or ERR1022358.contigs.RAST.CDS.4314).
- 12-methyl-3-oxo-tridecanoyl-ACP + H+ + NADPH ⇌ 12-methyl-3-hydroxy-tridecanoyl-ACP + NADP+ in the cytosol. 12-methyl-3-oxo-tridecanoyl-ACPNADP+ oxidoreductase (EC 1.1.1.100), encoded by ERR1022358.contigs.RAST.CDS.4344 or ERR1022358.contigs.RAST.CDS.1705.
- acyl carrier protein + CO2 + H2O + Myristoyl-ACP (n-C14:0ACP) + 2 NADP+ → Dodecanoyl-ACP (n-C12:0ACP) + 3 H+ + Malonyl-[acyl-carrier protein] + 2 NADPH in the cytosol. Fatty-acyl-ACP synthase (n-C14:0ACP), reversed, no gene assigned.
- Dodecanoyl-ACP (n-C12:0ACP) + H+ + Malonyl-[acyl-carrier protein] → 3-Oxotetradecanoyl-[acyl-carrier protein] + acyl carrier protein + CO2 in the cytosol. 3-oxoacyl-[acyl-carrier-protein] synthase (n-C14:0) (EC 2.3.1.41), encoded by ((ERR1022358.contigs.RAST.CDS.4314 or ERR1022358.contigs.RAST.CDS.4347 or ERR1022358.contigs.RAST.CDS.4345) and ERR1022358.contigs.RAST.CDS.1644) or ERR1022358.contigs.RAST.CDS.4353.
- 3-Oxotetradecanoyl-[acyl-carrier protein] + H+ + NADPH ⇌ (R)-3-Hydroxytetradecanoyl-[acyl-carrier protein] + NADP+ in the cytosol. 3-oxoacyl-[acyl-carrier-protein] reductase (n-C14:0) (EC 1.1.1.100), encoded by ERR1022358.contigs.RAST.CDS.4344 or ERR1022358.contigs.RAST.CDS.1705.
- (R)-3-Hydroxytetradecanoyl-[acyl-carrier protein] → H2O + trans-Tetradec-2-enoyl-[acyl-carrier protein] in the cytosol. 3-hydroxyacyl-[acyl-carrier-protein] dehydratase (n-C14:0) (EC 4.2.1.59), no gene assigned.
- H+ + NADH + trans-Tetradec-2-enoyl-[acyl-carrier protein] → Myristoyl-ACP (n-C14:0ACP) + NAD+ in the cytosol. enoyl-[acyl-carrier-protein] reductase (NADH) (n-C14:0) (EC 1.3.1.9), encoded by ERR1022358.contigs.RAST.CDS.2547.
- H+ + Malonyl-[acyl-carrier protein] + Myristoyl-ACP (n-C14:0ACP) → 3-Oxohexadecanoyl-[acyl-carrier protein] + acyl carrier protein + CO2 in the cytosol. 3-oxoacyl-[acyl-carrier-protein] synthase (n-C16:0) (EC 2.3.1.41), encoded by ((ERR1022358.contigs.RAST.CDS.4314 or ERR1022358.contigs.RAST.CDS.4345 or ERR1022358.contigs.RAST.CDS.4347) and ERR1022358.contigs.RAST.CDS.1644) or ERR1022358.contigs.RAST.CDS.4353.
- 3-Oxohexadecanoyl-[acyl-carrier protein] + H+ + NADPH ⇌ R-3-hydroxypalmitoyl-[acyl-carrier protein] + NADP+ in the cytosol. 3-oxoacyl-[acyl-carrier-protein] reductase (n-C16:0) (EC 1.1.1.100), encoded by ERR1022358.contigs.RAST.CDS.4344 or ERR1022358.contigs.RAST.CDS.1705.
- R-3-hydroxypalmitoyl-[acyl-carrier protein] → H2O + trans-Hexadec-2-enoyl-[acyl-carrier protein] in the cytosol. 3-hydroxyacyl-[acyl-carrier-protein] dehydratase (n-C16:0) (EC 4.2.1.59), no gene assigned.
- H+ + NADH + trans-Hexadec-2-enoyl-[acyl-carrier protein] → NAD+ + Palmitoyl-ACP (n-C16:0ACP) in the cytosol. enoyl-[acyl-carrier-protein] reductase (NADH) (n-C16:0) (EC 1.3.1.9), encoded by ERR1022358.contigs.RAST.CDS.2547.
- H+ + Malonyl-[acyl-carrier protein] + Palmitoyl-ACP (n-C16:0ACP) → 3-Oxooctadecanoyl-[acyl-carrier protein] + acyl carrier protein + CO2 in the cytosol. 3-oxoacyl-[acyl-carrier-protein] synthase (n-C18:0) (EC 2.3.1.41), encoded by ERR1022358.contigs.RAST.CDS.1644 and (ERR1022358.contigs.RAST.CDS.4314 or ERR1022358.contigs.RAST.CDS.4347 or ERR1022358.contigs.RAST.CDS.4345).
- 3-Oxooctadecanoyl-[acyl-carrier protein] + H+ + NADPH ⇌ (R)-3-Hydroxyoctadecanoyl-[acyl-carrier protein] + NADP+ in the cytosol. 3-oxoacyl-[acyl-carrier-protein] reductase (n-C18:0) (EC 1.1.1.100), encoded by ERR1022358.contigs.RAST.CDS.1705 or ERR1022358.contigs.RAST.CDS.4344.
- (R)-3-Hydroxyoctadecanoyl-[acyl-carrier protein] → H2O + trans-octadec-2-enoyl-[acyl-carrier protein] in the cytosol. 3-hydroxyacyl-[acyl-carrier-protein] dehydratase (n-C18:0) (EC 4.2.1.59), no gene assigned.
- H+ + NADH + trans-octadec-2-enoyl-[acyl-carrier protein] → NAD+ + Octadecanoyl-ACP (n-C18:0ACP) in the cytosol. enoyl-[acyl-carrier-protein] reductase (NADH) (n-C18:0) (EC 1.3.1.9), encoded by ERR1022358.contigs.RAST.CDS.2547.
- H+ + Malonyl-[acyl-carrier protein] + Octanoyl-ACP (n-C8:0ACP) → 3-Oxodecanoyl-[acyl-carrier protein] + acyl carrier protein + CO2 in the cytosol. 3-oxoacyl-[acyl-carrier-protein] synthase (n-C10:0) (EC 2.3.1.41), encoded by ((ERR1022358.contigs.RAST.CDS.4314 or ERR1022358.contigs.RAST.CDS.4345 or ERR1022358.contigs.RAST.CDS.4347) and ERR1022358.contigs.RAST.CDS.1644) or ERR1022358.contigs.RAST.CDS.4353.
- 3-Oxodecanoyl-[acyl-carrier protein] + H+ + NADPH ⇌ (R)-3-Hydroxydecanoyl-[acyl-carrier protein] + NADP+ in the cytosol. 3-oxoacyl-[acyl-carrier-protein] reductase (n-C10:0) (EC 1.1.1.100), encoded by ERR1022358.contigs.RAST.CDS.4344 or ERR1022358.contigs.RAST.CDS.1705.
- (R)-3-Hydroxydecanoyl-[acyl-carrier protein] → H2O + trans-Dec-2-enoyl-[acyl-carrier protein] in the cytosol. 3-hydroxyacyl-[acyl-carrier-protein] dehydratase (n-C10:0) (EC 4.2.1.59), no gene assigned.
- H+ + NADH + trans-Dec-2-enoyl-[acyl-carrier protein] → Decanoyl-ACP (n-C10:0ACP) + NAD+ in the cytosol. enoyl-[acyl-carrier-protein] reductase (NADH) (n-C10:0) (EC 1.3.1.9), encoded by ERR1022358.contigs.RAST.CDS.2547.
- Decanoyl-ACP (n-C10:0ACP) + H+ + Malonyl-[acyl-carrier protein] → 3-Oxododecanoyl-[acyl-carrier protein] + acyl carrier protein + CO2 in the cytosol. 3-oxoacyl-[acyl-carrier-protein] synthase (n-C12:0) (EC 2.3.1.41), encoded by (ERR1022358.contigs.RAST.CDS.1644 and (ERR1022358.contigs.RAST.CDS.4345 or ERR1022358.contigs.RAST.CDS.4347 or ERR1022358.contigs.RAST.CDS.4314)) or ERR1022358.contigs.RAST.CDS.4353.
- 3-Oxododecanoyl-[acyl-carrier protein] + H+ + NADPH ⇌ (R)-3-Hydroxydodecanoyl-[acyl-carrier protein] + NADP+ in the cytosol. 3-oxoacyl-[acyl-carrier-protein] reductase (n-C12:0) (EC 1.1.1.100), encoded by ERR1022358.contigs.RAST.CDS.4344 or ERR1022358.contigs.RAST.CDS.1705.
- (R)-3-Hydroxydodecanoyl-[acyl-carrier protein] → H2O + trans-Dodec-2-enoyl-[acyl-carrier protein] in the cytosol. 3-hydroxyacyl-[acyl-carrier-protein] dehydratase (n-C12:0) (EC 4.2.1.59), no gene assigned.
- H+ + NADH + trans-Dodec-2-enoyl-[acyl-carrier protein] → Dodecanoyl-ACP (n-C12:0ACP) + NAD+ in the cytosol. enoyl-[acyl-carrier-protein] reductase (NADH) (n-C12:0) (EC 1.3.1.9), encoded by ERR1022358.contigs.RAST.CDS.2547.
- 10-methyl-dodecanoyl-ACP + H+ + Malonyl-[acyl-carrier protein] → 12-methyl-3-oxo-tetra-decanoyl-ACP + acyl carrier protein + CO2 in the cytosol. 10-methyl-dodecanoyl-ACPmalonyl-[acyl-carrier-protein] C-acyltransferase (decarboxylating) (EC 2.3.1.41), encoded by (ERR1022358.contigs.RAST.CDS.4347 or ERR1022358.contigs.RAST.CDS.4345 or ERR1022358.contigs.RAST.CDS.4314) and ERR1022358.contigs.RAST.CDS.1644.
- 12-methyl-3-oxo-tetra-decanoyl-ACP + H+ + NADPH ⇌ 12-methyl-3-hydroxy-tetra-decanoyl-ACP + NADP+ in the cytosol. 12-methyl-3-oxo-tetra-decanoyl-ACPNADP+ oxidoreductase (EC 1.1.1.100), encoded by ERR1022358.contigs.RAST.CDS.1705 or ERR1022358.contigs.RAST.CDS.4344.
- 12-methyl-3-hydroxy-tetra-decanoyl-ACP → 12-methyl-trans-tetra-dec-2-enoyl-ACP + H2O in the cytosol. 12-methyl-3-hydroxy-tetra-decanoyl-ACP hydro-lyase (EC 4.2.1.59), no gene assigned.
- 12-methyl-trans-tetra-dec-2-enoyl-ACP + H+ + NADH → 12-methyl-tetra-decanoyl-ACP + NAD+ in the cytosol. 12-methyl-trans-tetra-dec-2-enoyl-ACPNAD+ oxidoreductase (A-specific) (EC 1.3.1.9), encoded by ERR1022358.contigs.RAST.CDS.2547.
- 12-methyl-tetra-decanoyl-ACP + H+ + Malonyl-[acyl-carrier protein] → 14-methyl-3-oxo-hexa-decanoyl-ACP + acyl carrier protein + CO2 in the cytosol. 12-methyl-tetra-decanoyl-ACPmalonyl-[acyl-carrier-protein] C-acyltransferase (decarboxylating) (EC 2.3.1.41), encoded by (ERR1022358.contigs.RAST.CDS.4347 or ERR1022358.contigs.RAST.CDS.4345 or ERR1022358.contigs.RAST.CDS.4314) and ERR1022358.contigs.RAST.CDS.1644.
- 14-methyl-3-oxo-hexa-decanoyl-ACP + H+ + NADPH ⇌ 14-methyl-3-hydroxy-hexa-decanoyl-ACP + NADP+ in the cytosol. 14-methyl-3-oxo-hexa-decanoyl-ACPNADP+ oxidoreductase (EC 1.1.1.100), encoded by ERR1022358.contigs.RAST.CDS.1705 or ERR1022358.contigs.RAST.CDS.4344.
- 14-methyl-3-hydroxy-hexa-decanoyl-ACP → 14-methyl-trans-hexa-dec-2-enoyl-ACP + H2O in the cytosol. 14-methyl-3-hydroxy-hexa-decanoyl-ACP hydro-lyase (EC 4.2.1.59), no gene assigned.
- 14-methyl-trans-hexa-dec-2-enoyl-ACP + H+ + NADH → 14-methyl-hexa-decanoyl-ACP + NAD+ in the cytosol. 14-methyl-trans-hexa-dec-2-enoyl-ACPNAD+ oxidoreductase (A-specific) (EC 1.3.1.9), encoded by ERR1022358.contigs.RAST.CDS.2547.
- 11-methyl-dodecanoyl-ACP + H+ + Malonyl-[acyl-carrier protein] → 13-methyl-3-oxo-tetra-decanoyl-ACP + acyl carrier protein + CO2 in the cytosol. 11-methyl-dodecanoyl-ACPmalonyl-[acyl-carrier-protein] C-acyltransferase (decarboxylating) (EC 2.3.1.41), encoded by (ERR1022358.contigs.RAST.CDS.4345 or ERR1022358.contigs.RAST.CDS.4347 or ERR1022358.contigs.RAST.CDS.4314) and ERR1022358.contigs.RAST.CDS.1644.
- 13-methyl-3-oxo-tetra-decanoyl-ACP + H+ + NADPH ⇌ 13-methyl-3-hydroxy-tetra-decanoyl-ACP + NADP+ in the cytosol. 13-methyl-3-oxo-tetra-decanoyl-ACPNADP+ oxidoreductase (EC 1.1.1.100), encoded by ERR1022358.contigs.RAST.CDS.4344 or ERR1022358.contigs.RAST.CDS.1705.
- 13-methyl-3-hydroxy-tetra-decanoyl-ACP → 13-methyl-trans-tetra-dec-2-enoyl-ACP + H2O in the cytosol. 13-methyl-3-hydroxy-tetra-decanoyl-ACP hydro-lyase (EC 4.2.1.59), no gene assigned.
- 13-methyl-trans-tetra-dec-2-enoyl-ACP + H+ + NADH → 13-methyl-tetra-decanoyl-ACP + NAD+ in the cytosol. 13-methyl-trans-tetra-dec-2-enoyl-ACPNAD+ oxidoreductase (A-specific) (EC 1.3.1.9), encoded by ERR1022358.contigs.RAST.CDS.2547.
- 13-methyl-tetra-decanoyl-ACP + H+ + Malonyl-[acyl-carrier protein] → 15-methyl-3-oxo-hexa-decanoyl-ACP + acyl carrier protein + CO2 in the cytosol. 13-methyl-tetra-decanoyl-ACPmalonyl-[acyl-carrier-protein] C-acyltransferase (decarboxylating) (EC 2.3.1.41), encoded by (ERR1022358.contigs.RAST.CDS.4314 or ERR1022358.contigs.RAST.CDS.4345 or ERR1022358.contigs.RAST.CDS.4347) and ERR1022358.contigs.RAST.CDS.1644.
- 15-methyl-3-oxo-hexa-decanoyl-ACP + H+ + NADPH ⇌ 15-methyl-3-hydroxy-hexa-decanoyl-ACP + NADP+ in the cytosol. 15-methyl-3-oxo-hexa-decanoyl-ACPNADP+ oxidoreductase (EC 1.1.1.100), encoded by ERR1022358.contigs.RAST.CDS.4344 or ERR1022358.contigs.RAST.CDS.1705.
- 15-methyl-3-hydroxy-hexa-decanoyl-ACP → 15-methyl-trans-hexa-dec-2-enoyl-ACP + H2O in the cytosol. 15-methyl-3-hydroxy-hexa-decanoyl-ACP hydro-lyase (EC 4.2.1.59), no gene assigned.
- 15-methyl-trans-hexa-dec-2-enoyl-ACP + H+ + NADH → 15-methyl-hexa-decanoyl-ACP + NAD+ in the cytosol. 15-methyl-trans-hexa-dec-2-enoyl-ACPNAD+ oxidoreductase (A-specific) (EC 1.3.1.9), encoded by ERR1022358.contigs.RAST.CDS.2547.
- 12-methyl-tridecanoyl-ACP + H+ + Malonyl-[acyl-carrier protein] → 14-methyl-3-oxo-pentadecanoyl-ACP + acyl carrier protein + CO2 in the cytosol. 12-methyl-tridecanoyl-ACPmalonyl-[acyl-carrier-protein] C-acyltransferase (decarboxylating) (EC 2.3.1.41), encoded by ERR1022358.contigs.RAST.CDS.1644 and (ERR1022358.contigs.RAST.CDS.4314 or ERR1022358.contigs.RAST.CDS.4345 or ERR1022358.contigs.RAST.CDS.4347).
- 14-methyl-3-oxo-pentadecanoyl-ACP + H+ + NADPH ⇌ 14-methyl-3-hydroxy-pentadecanoyl-ACP + NADP+ in the cytosol. 14-methyl-3-oxo-pentadecanoyl-ACPNADP+ oxidoreductase (EC 1.1.1.100), encoded by ERR1022358.contigs.RAST.CDS.1705 or ERR1022358.contigs.RAST.CDS.4344.
- 2-methylpropionyl-ACP,isobutyryl-ACP + H+ + Malonyl-[acyl-carrier protein] → 4-methyl-3-oxo-pentanoyl-ACP + acyl carrier protein + CO2 in the cytosol. 2-methylpropionyl-ACPmalonyl-[acyl-carrier-protein] C-acyltransferase (decarboxylating) (EC 2.3.1.41), encoded by ERR1022358.contigs.RAST.CDS.1644 and (ERR1022358.contigs.RAST.CDS.4314 or ERR1022358.contigs.RAST.CDS.4347 or ERR1022358.contigs.RAST.CDS.4345).
- 4-methyl-3-oxo-pentanoyl-ACP + H+ + NADPH ⇌ 4-methyl-3-hydroxy-pentanoyl-ACP + NADP+ in the cytosol. 4-methyl-3-oxo-pentanoyl-ACPNADP+ oxidoreductase (EC 1.1.1.100), encoded by ERR1022358.contigs.RAST.CDS.4344 or ERR1022358.contigs.RAST.CDS.1705.
- 3-methylbutanoyl-ACP,isovaleryl-ACP + H+ + Malonyl-[acyl-carrier protein] → 5-methyl-3-oxo-hexanoyl-ACP + acyl carrier protein + CO2 in the cytosol. 3-methylbutanoyl-ACPmalonyl-[acyl-carrier-protein] C-acyltransferase (decarboxylating) (EC 2.3.1.41), encoded by ERR1022358.contigs.RAST.CDS.1644 and (ERR1022358.contigs.RAST.CDS.4314 or ERR1022358.contigs.RAST.CDS.4345 or ERR1022358.contigs.RAST.CDS.4347).
- 5-methyl-3-oxo-hexanoyl-ACP + H+ + NADPH ⇌ 5-methyl-3-hydroxy-hexanoyl-ACP + NADP+ in the cytosol. 5-methyl-3-oxo-hexanoyl-ACPNADP+ oxidoreductase (EC 1.1.1.100), encoded by ERR1022358.contigs.RAST.CDS.1705 or ERR1022358.contigs.RAST.CDS.4344.
- 5-methyl-3-hydroxy-hexanoyl-ACP → 5-methyl-trans-hex-2-enoyl-ACP + H2O in the cytosol. 5-methyl-3-hydroxy-hexanoyl-ACP hydro-lyase (EC 4.2.1.59), no gene assigned.
- 5-methyl-trans-hex-2-enoyl-ACP + H+ + NADH → 5-methyl-hexanoyl-ACP + NAD+ in the cytosol. 5-methyl-trans-hex-2-enoyl-ACPNAD+ oxidoreductase (A-specific) (EC 1.3.1.9), encoded by ERR1022358.contigs.RAST.CDS.2547.
- 5-methyl-hexanoyl-ACP + H+ + Malonyl-[acyl-carrier protein] → 7-methyl-3-oxo-octanoyl-ACP + acyl carrier protein + CO2 in the cytosol. 5-methyl-hexanoyl-ACPmalonyl-[acyl-carrier-protein] C-acyltransferase (decarboxylating) (EC 2.3.1.41), encoded by (ERR1022358.contigs.RAST.CDS.4345 or ERR1022358.contigs.RAST.CDS.4347 or ERR1022358.contigs.RAST.CDS.4314) and ERR1022358.contigs.RAST.CDS.1644.
- 7-methyl-3-oxo-octanoyl-ACP + H+ + NADPH ⇌ 7-methyl-3-hydroxy-octanoyl-ACP + NADP+ in the cytosol. 7-methyl-3-oxo-octanoyl-ACPNADP+ oxidoreductase (EC 1.1.1.100), encoded by ERR1022358.contigs.RAST.CDS.4344 or ERR1022358.contigs.RAST.CDS.1705.
- 7-methyl-3-hydroxy-octanoyl-ACP → 7-methyl-trans-oct-2-enoyl-ACP + H2O in the cytosol. 7-methyl-3-hydroxy-octanoyl-ACP hydro-lyase (EC 4.2.1.59), no gene assigned.
- 7-methyl-trans-oct-2-enoyl-ACP + H+ + NADH → 7-methyl-octanoyl-ACP + NAD+ in the cytosol. 7-methyl-trans-oct-2-enoyl-ACPNAD+ oxidoreductase (A-specific) (EC 1.3.1.9), encoded by ERR1022358.contigs.RAST.CDS.2547.
- 7-methyl-octanoyl-ACP + H+ + Malonyl-[acyl-carrier protein] → 9-methyl-3-oxo-decanoyl-ACP + acyl carrier protein + CO2 in the cytosol. 7-methyl-octanoyl-ACPmalonyl-[acyl-carrier-protein] C-acyltransferase (decarboxylating) (EC 2.3.1.41), encoded by ERR1022358.contigs.RAST.CDS.1644 and (ERR1022358.contigs.RAST.CDS.4314 or ERR1022358.contigs.RAST.CDS.4345 or ERR1022358.contigs.RAST.CDS.4347).
- 9-methyl-3-oxo-decanoyl-ACP + H+ + NADPH ⇌ 9-methyl-3-hydroxy-decanoyl-ACP + NADP+ in the cytosol. 9-methyl-3-oxo-decanoyl-ACPNADP+ oxidoreductase (EC 1.1.1.100), encoded by ERR1022358.contigs.RAST.CDS.4344 or ERR1022358.contigs.RAST.CDS.1705.
- 9-methyl-3-hydroxy-decanoyl-ACP → 9-methyl-trans-dec-2-enoyl-ACP + H2O in the cytosol. 9-methyl-3-hydroxy-decanoyl-ACP hydro-lyase (EC 4.2.1.59), no gene assigned.
- 9-methyl-trans-dec-2-enoyl-ACP + H+ + NADH → 9-methyl-decanoyl-ACP + NAD+ in the cytosol. 9-methyl-trans-dec-2-enoyl-ACPNAD+ oxidoreductase (A-specific) (EC 1.3.1.9), encoded by ERR1022358.contigs.RAST.CDS.2547.
- 9-methyl-decanoyl-ACP + H+ + Malonyl-[acyl-carrier protein] → 11-methyl-3-oxo-dodecanoyl-ACP + acyl carrier protein + CO2 in the cytosol. 9-methyl-decanoyl-ACPmalonyl-[acyl-carrier-protein] C-acyltransferase (decarboxylating) (EC 2.3.1.41), encoded by ERR1022358.contigs.RAST.CDS.1644 and (ERR1022358.contigs.RAST.CDS.4347 or ERR1022358.contigs.RAST.CDS.4345 or ERR1022358.contigs.RAST.CDS.4314).
- 11-methyl-3-oxo-dodecanoyl-ACP + H+ + NADPH ⇌ 11-methyl-3-hydroxy-dodecanoyl-ACP + NADP+ in the cytosol. 11-methyl-3-oxo-dodecanoyl-ACPNADP+ oxidoreductase (EC 1.1.1.100), encoded by ERR1022358.contigs.RAST.CDS.1705 or ERR1022358.contigs.RAST.CDS.4344.
- 11-methyl-3-hydroxy-dodecanoyl-ACP → 11-methyl-trans-dodec-2-enoyl-ACP + H2O in the cytosol. 11-methyl-3-hydroxy-dodecanoyl-ACP hydro-lyase (EC 4.2.1.59), no gene assigned.
- 11-methyl-trans-dodec-2-enoyl-ACP + H+ + NADH → 11-methyl-dodecanoyl-ACP + NAD+ in the cytosol. 11-methyl-trans-dodec-2-enoyl-ACPNAD+ oxidoreductase (A-specific) (EC 1.3.1.9), encoded by ERR1022358.contigs.RAST.CDS.2547.
- 2-methylbutanoyl-ACP,2-methylbutyryl-ACP + H+ + Malonyl-[acyl-carrier protein] → 4-methyl-3-oxo-hexanoyl-ACP + acyl carrier protein + CO2 in the cytosol. 4-methyl-3-oxo-hexanoyl-ACPmalonyl-[acyl-carrier-protein] C-acyltransferase (decarboxylating) (EC 2.3.1.41), encoded by ERR1022358.contigs.RAST.CDS.1644 and (ERR1022358.contigs.RAST.CDS.4314 or ERR1022358.contigs.RAST.CDS.4345 or ERR1022358.contigs.RAST.CDS.4347).
- 4-methyl-3-oxo-hexanoyl-ACP + H+ + NADPH ⇌ 4-methyl-3-hydroxy-hexanoyl-ACP + NADP+ in the cytosol. 4-methyl-3-oxo-hexanoyl-ACPNADP+ oxidoreductase (EC 1.1.1.100), encoded by ERR1022358.contigs.RAST.CDS.1705 or ERR1022358.contigs.RAST.CDS.4344.
- 4-methyl-3-hydroxy-hexanoyl-ACP → 4-methyl-trans-hex-2-enoyl-ACP + H2O in the cytosol. 4-methyl-3-hydroxy-hexanoyl-ACP hydro-lyase (EC 4.2.1.59), no gene assigned.
- 4-methyl-trans-hex-2-enoyl-ACP + H+ + NADH → 4-methyl-hexanoyl-ACP + NAD+ in the cytosol. 4-methyl-trans-hex-2-enoyl-ACPNAD+ oxidoreductase (A-specific) (EC 1.3.1.9), encoded by ERR1022358.contigs.RAST.CDS.2547.
- 4-methyl-hexanoyl-ACP + H+ + Malonyl-[acyl-carrier protein] → 6-methyl-3-oxo-octanoyl-ACP + acyl carrier protein + CO2 in the cytosol. 4-methyl-hexanoyl-ACPmalonyl-[acyl-carrier-protein] C-acyltransferase (decarboxylating) (EC 2.3.1.41), encoded by ERR1022358.contigs.RAST.CDS.1644 and (ERR1022358.contigs.RAST.CDS.4314 or ERR1022358.contigs.RAST.CDS.4345 or ERR1022358.contigs.RAST.CDS.4347).
- 6-methyl-3-oxo-octanoyl-ACP + H+ + NADPH ⇌ 6-methyl-3-hydroxy-octanoyl-ACP + NADP+ in the cytosol. 6-methyl-3-oxo-octanoyl-ACPNADP+ oxidoreductase (EC 1.1.1.100), encoded by ERR1022358.contigs.RAST.CDS.4344 or ERR1022358.contigs.RAST.CDS.1705.
- 6-methyl-3-hydroxy-octanoyl-ACP → 6-methyl-trans-oct-2-enoyl-ACP + H2O in the cytosol. 6-methyl-3-hydroxy-octanoyl-ACP hydro-lyase (EC 4.2.1.59), no gene assigned.
- 6-methyl-trans-oct-2-enoyl-ACP + H+ + NADH → 6-methyl-octanoyl-ACP + NAD+ in the cytosol. 6-methyl-trans-oct-2-enoyl-ACPNAD+ oxidoreductase (A-specific) (EC 1.3.1.9), encoded by ERR1022358.contigs.RAST.CDS.2547.
- 6-methyl-octanoyl-ACP + H+ + Malonyl-[acyl-carrier protein] → 8-methyl-3-oxo-decanoyl-ACP + acyl carrier protein + CO2 in the cytosol. 6-methyl-octanoyl-ACPmalonyl-[acyl-carrier-protein] C-acyltransferase (decarboxylating) (EC 2.3.1.41), encoded by (ERR1022358.contigs.RAST.CDS.4347 or ERR1022358.contigs.RAST.CDS.4345 or ERR1022358.contigs.RAST.CDS.4314) and ERR1022358.contigs.RAST.CDS.1644.
- 8-methyl-3-oxo-decanoyl-ACP + H+ + NADPH ⇌ 8-methyl-3-hydroxy-decanoyl-ACP + NADP+ in the cytosol. 8-methyl-3-oxo-decanoyl-ACPNADP+ oxidoreductase (EC 1.1.1.100), encoded by ERR1022358.contigs.RAST.CDS.4344 or ERR1022358.contigs.RAST.CDS.1705.
- 8-methyl-3-hydroxy-decanoyl-ACP → 8-methyl-trans-dec-2-enoyl-ACP + H2O in the cytosol. 8-methyl-3-hydroxy-decanoyl-ACP hydro-lyase (EC 4.2.1.59), no gene assigned.
- 8-methyl-trans-dec-2-enoyl-ACP + H+ + NADH → 8-methyl-decanoyl-ACP + NAD+ in the cytosol. 8-methyl-trans-dec-2-enoyl-ACPNAD+ oxidoreductase (A-specific) (EC 1.3.1.9), encoded by ERR1022358.contigs.RAST.CDS.2547.
- 8-methyl-decanoyl-ACP + H+ + Malonyl-[acyl-carrier protein] → 10-methyl-3-oxo-dodecanoyl-ACP + acyl carrier protein + CO2 in the cytosol. 8-methyl-decanoyl-ACPmalonyl-[acyl-carrier-protein] C-acyltransferase (decarboxylating) (EC 2.3.1.41), encoded by (ERR1022358.contigs.RAST.CDS.4347 or ERR1022358.contigs.RAST.CDS.4345 or ERR1022358.contigs.RAST.CDS.4314) and ERR1022358.contigs.RAST.CDS.1644.
- 10-methyl-3-oxo-dodecanoyl-ACP + H+ + NADPH ⇌ 10-methyl-3-hydroxy-dodecanoyl-ACP + NADP+ in the cytosol. 10-methyl-3-oxo-dodecanoyl-ACPNADP+ oxidoreductase (EC 1.1.1.100), encoded by ERR1022358.contigs.RAST.CDS.4344 or ERR1022358.contigs.RAST.CDS.1705.
- 10-methyl-3-hydroxy-dodecanoyl-ACP → 10-methyl-trans-dodec-2-enoyl-ACP + H2O in the cytosol. 10-methyl-3-hydroxy-dodecanoyl-ACP hydro-lyase (EC 4.2.1.59), no gene assigned.
- 10-methyl-trans-dodec-2-enoyl-ACP + H+ + NADH → 10-methyl-dodecanoyl-ACP + NAD+ in the cytosol. 10-methyl-trans-dodec-2-enoyl-ACPNAD+ oxidoreductase (A-specific) (EC 1.3.1.9), encoded by ERR1022358.contigs.RAST.CDS.2547.
- 4-methyl-pentanoyl-ACP + H+ + Malonyl-[acyl-carrier protein] → 6-methyl-3-oxo-heptanoyl-ACP + acyl carrier protein + CO2 in the cytosol. 4-methyl-pentanoyl-ACPmalonyl-[acyl-carrier-protein] C-acyltransferase (decarboxylating) (EC 2.3.1.41), encoded by (ERR1022358.contigs.RAST.CDS.4314 or ERR1022358.contigs.RAST.CDS.4345 or ERR1022358.contigs.RAST.CDS.4347) and ERR1022358.contigs.RAST.CDS.1644.
- 6-methyl-3-oxo-heptanoyl-ACP + H+ + NADPH ⇌ 6-methyl-3-hydroxy-heptanoyl-ACP + NADP+ in the cytosol. 6-methyl-3-oxo-heptanoyl-ACPNADP+ oxidoreductase (EC 1.1.1.100), encoded by ERR1022358.contigs.RAST.CDS.1705 or ERR1022358.contigs.RAST.CDS.4344.
- Butyryl-ACP (n-C4:0ACP) + H+ + Malonyl-[acyl-carrier protein] → 3-Oxohexanoyl-[acyl-carrier protein] + acyl carrier protein + CO2 in the cytosol. 3-oxoacyl-[acyl-carrier-protein] synthase (n-C6:0) (EC 2.3.1.41), encoded by (ERR1022358.contigs.RAST.CDS.1644 and (ERR1022358.contigs.RAST.CDS.4345 or ERR1022358.contigs.RAST.CDS.4347 or ERR1022358.contigs.RAST.CDS.4314)) or ERR1022358.contigs.RAST.CDS.4353.
- 3-Oxohexanoyl-[acyl-carrier protein] + H+ + NADPH ⇌ (R)-3-Hydroxyhexanoyl-[acyl-carrier protein] + NADP+ in the cytosol. 3-oxoacyl-[acyl-carrier-protein] reductase (n-C6:0) (EC 1.1.1.100), encoded by ERR1022358.contigs.RAST.CDS.4344 or ERR1022358.contigs.RAST.CDS.1705.
- (R)-3-Hydroxyhexanoyl-[acyl-carrier protein] → H2O + trans-Hex-2-enoyl-[acyl-carrier protein] in the cytosol. 3-hydroxyacyl-[acyl-carrier-protein] dehydratase (n-C6:0) (EC 4.2.1.59), no gene assigned.
- H+ + NADH + trans-Hex-2-enoyl-[acyl-carrier protein] → Hexanoyl-ACP (n-C6:0ACP) + NAD+ in the cytosol. enoyl-[acyl-carrier-protein] reductase (NADH) (n-C6:0) (EC 1.3.1.9), encoded by ERR1022358.contigs.RAST.CDS.2547.
- H+ + Hexanoyl-ACP (n-C6:0ACP) + Malonyl-[acyl-carrier protein] → 3-Oxooctanoyl-[acyl-carrier protein] + acyl carrier protein + CO2 in the cytosol. 3-oxoacyl-[acyl-carrier-protein] synthase (n-C8:0) (EC 2.3.1.41), encoded by ((ERR1022358.contigs.RAST.CDS.4314 or ERR1022358.contigs.RAST.CDS.4345 or ERR1022358.contigs.RAST.CDS.4347) and ERR1022358.contigs.RAST.CDS.1644) or ERR1022358.contigs.RAST.CDS.4353.
- 3-Oxooctanoyl-[acyl-carrier protein] + H+ + NADPH ⇌ (R)-3-Hydroxyoctanoyl-[acyl-carrier protein] + NADP+ in the cytosol. 3-oxoacyl-[acyl-carrier-protein] reductase (n-C8:0) (EC 1.1.1.100), encoded by ERR1022358.contigs.RAST.CDS.4344 or ERR1022358.contigs.RAST.CDS.1705.
- (R)-3-Hydroxyoctanoyl-[acyl-carrier protein] → H2O + trans-Oct-2-enoyl-[acyl-carrier protein] in the cytosol. 3-hydroxyacyl-[acyl-carrier-protein] dehydratase (n-C8:0) (EC 4.2.1.59), no gene assigned.
- H+ + NADH + trans-Oct-2-enoyl-[acyl-carrier protein] → NAD+ + Octanoyl-ACP (n-C8:0ACP) in the cytosol. enoyl-[acyl-carrier-protein] reductase (NADH) (n-C8:0) (EC 1.3.1.9), encoded by ERR1022358.contigs.RAST.CDS.2547.
- 6-methyl-heptanoyl-ACP + H+ + Malonyl-[acyl-carrier protein] → 8-methyl-3-oxo-nonanoyl-ACP + acyl carrier protein + CO2 in the cytosol. 6-methyl-heptanoyl-ACPmalonyl-[acyl-carrier-protein] C-acyltransferase (decarboxylating) (EC 2.3.1.41), encoded by (ERR1022358.contigs.RAST.CDS.4314 or ERR1022358.contigs.RAST.CDS.4347 or ERR1022358.contigs.RAST.CDS.4345) and ERR1022358.contigs.RAST.CDS.1644.
- 8-methyl-3-oxo-nonanoyl-ACP + H+ + NADPH ⇌ 8-methyl-3-hydroxy-nonanoyl-ACP + NADP+ in the cytosol. 8-methyl-3-oxo-nonanoyl-ACPNADP+ oxidoreductase (EC 1.1.1.100), encoded by ERR1022358.contigs.RAST.CDS.4344 or ERR1022358.contigs.RAST.CDS.1705.
- 8-methyl-nonanoyl-ACP + H+ + Malonyl-[acyl-carrier protein] → 10-methyl-3-oxo-undecanoyl-ACP + acyl carrier protein + CO2 in the cytosol. 8-methyl-nonanoyl-ACPmalonyl-[acyl-carrier-protein] C-acyltransferase (decarboxylating) (EC 2.3.1.41), encoded by (ERR1022358.contigs.RAST.CDS.4314 or ERR1022358.contigs.RAST.CDS.4345 or ERR1022358.contigs.RAST.CDS.4347) and ERR1022358.contigs.RAST.CDS.1644.
- 10-methyl-3-oxo-undecanoyl-ACP + H+ + NADPH ⇌ 10-methyl-3-hydroxy-undecanoyl-ACP + NADP+ in the cytosol. 10-methyl-3-oxo-undecanoyl-ACPNADP+ oxidoreductase (EC 1.1.1.100), encoded by ERR1022358.contigs.RAST.CDS.1705 or ERR1022358.contigs.RAST.CDS.4344.
- Acetyl-ACP + H+ + Malonyl-[acyl-carrier protein] → acyl carrier protein + Acetoacetyl-ACP + CO2 in the cytosol. beta-ketoacyl-ACP synthase (EC 2.3.1.41), encoded by ((ERR1022358.contigs.RAST.CDS.4345 or ERR1022358.contigs.RAST.CDS.4347 or ERR1022358.contigs.RAST.CDS.4314) and ERR1022358.contigs.RAST.CDS.1644) or ERR1022358.contigs.RAST.CDS.4353.
- Acetoacetyl-ACP + H+ + NADPH ⇌ (3R)-3-Hydroxyacyl-[acyl-carrier protein] + NADP+ in the cytosol. 3-oxoacyl-[acyl-carrier-protein] reductase (n-C4:0) (EC 1.1.1.100), encoded by ERR1022358.contigs.RAST.CDS.4344 or ERR1022358.contigs.RAST.CDS.1705.
- (3R)-3-Hydroxyacyl-[acyl-carrier protein] → But-2-enoyl-[acyl-carrier protein] + H2O in the cytosol. 3-hydroxyacyl-[acyl-carrier-protein] dehydratase (n-C4:0) (EC 4.2.1.59), no gene assigned.
- But-2-enoyl-[acyl-carrier protein] + H+ + NADH → Butyryl-ACP (n-C4:0ACP) + NAD+ in the cytosol. enoyl-[acyl-carrier-protein] reductase (NADH) (n-C4:0) (EC 1.3.1.9), encoded by ERR1022358.contigs.RAST.CDS.2547.
- 12-methyl-trans-tridec-2-enoyl-ACP + H+ + NADH → 12-methyl-tridecanoyl-ACP + NAD+ in the cytosol. 12-methyl-trans-tridec-2-enoyl-ACPNAD+ oxidoreductase (A-specific) (EC 1.3.1.9), encoded by ERR1022358.contigs.RAST.CDS.2547.
- 14-methyl-trans-pentadec-2-enoyl-ACP + H+ + NADH → 14-methyl-pentadecanoyl-ACP + NAD+ in the cytosol. 14-methyl-trans-pentadec-2-enoyl-ACPNAD+ oxidoreductase (A-specific) (EC 1.3.1.9), encoded by ERR1022358.contigs.RAST.CDS.2547.
- 4-methyl-trans-pent-2-enoyl-ACP + H+ + NADH → 4-methyl-pentanoyl-ACP + NAD+ in the cytosol. 4-methyl-trans-pent-2-enoyl-ACPNAD+ oxidoreductase (A-specific) (EC 1.3.1.9), encoded by ERR1022358.contigs.RAST.CDS.2547.
- 6-methyl-trans-hept-2-enoyl-ACP + H+ + NADH → 6-methyl-heptanoyl-ACP + NAD+ in the cytosol. 6-methyl-trans-hept-2-enoyl-ACPNAD+ oxidoreductase (A-specific) (EC 1.3.1.9), encoded by ERR1022358.contigs.RAST.CDS.2547.
- 8-methyl-trans-non-2-enoyl-ACP + H+ + NADH → 8-methyl-nonanoyl-ACP + NAD+ in the cytosol. 8-methyl-trans-non-2-enoyl-ACPNAD+ oxidoreductase (A-specific) (EC 1.3.1.9), encoded by ERR1022358.contigs.RAST.CDS.2547.
- ATP + CoA + tetradecanoate (n-C14:0) → AMP + Diphosphate + Tetradecanoyl-CoA (n-C14:0CoA) in the cytosol. Fatty-Acid- Coenzyme A Ligase (Tetradecanoate) (EC 6.2.1.3), encoded by ERR1022358.contigs.RAST.CDS.944 or ERR1022358.contigs.RAST.CDS.3847 or ERR1022358.contigs.RAST.CDS.1763 or ERR1022358.contigs.RAST.CDS.2723 or ERR1022358.contigs.RAST.CDS.333.
- ATP + CoA + Hexadecanoate (n-C16:0) → AMP + Palmitoyl-CoA (n-C16:0CoA) + Diphosphate in the cytosol. C160 Fatty Acid Activation (EC 6.2.1.3), encoded by ERR1022358.contigs.RAST.CDS.2723 or ERR1022358.contigs.RAST.CDS.333 or ERR1022358.contigs.RAST.CDS.1763 or ERR1022358.contigs.RAST.CDS.3847 or ERR1022358.contigs.RAST.CDS.944.
- ATP + CoA + Hexadecenoate (n-C16:1) ⇌ AMP + Hexadecenoyl-CoA (n-C16:1CoA) + Diphosphate in the cytosol. Fatty-Acid- Coenzyme A Ligase (Hexadecenoate), encoded by ERR1022358.contigs.RAST.CDS.944 or ERR1022358.contigs.RAST.CDS.3847 or ERR1022358.contigs.RAST.CDS.1763 or ERR1022358.contigs.RAST.CDS.333 or ERR1022358.contigs.RAST.CDS.2723.
- ATP + CoA + octadecanoate (n-C18:0) → AMP + Diphosphate + Stearoyl-CoA (n-C18:0CoA) in the cytosol. C180 Fatty Acid Activation (EC 6.2.1.3), encoded by ERR1022358.contigs.RAST.CDS.944 or ERR1022358.contigs.RAST.CDS.3847 or ERR1022358.contigs.RAST.CDS.1763 or ERR1022358.contigs.RAST.CDS.2723 or ERR1022358.contigs.RAST.CDS.333.
- ATP + CoA + octadecenoate (n-C18:1) → AMP + Octadecenoyl-CoA (n-C18:1CoA) + Diphosphate in the cytosol. C181 Fatty Acid Activation (EC 6.2.1.3), encoded by ERR1022358.contigs.RAST.CDS.3847 or ERR1022358.contigs.RAST.CDS.944 or ERR1022358.contigs.RAST.CDS.2723 or ERR1022358.contigs.RAST.CDS.333 or ERR1022358.contigs.RAST.CDS.1763.
- ATP + CoA + Fatty acid (Anteiso-C15:0) ⇌ fa4coa,Anteiso-C15:0 CoA Anteisopentadecanoyl-CoA + AMP + Diphosphate in the cytosol. fatty-acid--CoA ligase (ANTEISO15) (EC 6.2.1.3), encoded by ERR1022358.contigs.RAST.CDS.1763 or ERR1022358.contigs.RAST.CDS.2723 or ERR1022358.contigs.RAST.CDS.333 or ERR1022358.contigs.RAST.CDS.944 or ERR1022358.contigs.RAST.CDS.3847.
- ATP + CoA + Fatty acid (Anteiso-C17:0) ⇌ fa12coa,Anteiso-C17:0 CoA Anteisoheptadecanoyl-CoA + AMP + Diphosphate in the cytosol. fatty-acid--CoA ligase (ANTEISO17) (EC 6.2.1.3), encoded by ERR1022358.contigs.RAST.CDS.944 or ERR1022358.contigs.RAST.CDS.3847 or ERR1022358.contigs.RAST.CDS.1763 or ERR1022358.contigs.RAST.CDS.333 or ERR1022358.contigs.RAST.CDS.2723.
- ATP + CoA + Fatty acid (Iso-C14:0) ⇌ AMP + fa1coa,Iso-C14:0 CoA Isotetradecanoyl-CoA + Diphosphate in the cytosol. fatty-acid--CoA ligase (ISO14) (EC 6.2.1.3), encoded by ERR1022358.contigs.RAST.CDS.944 or ERR1022358.contigs.RAST.CDS.3847 or ERR1022358.contigs.RAST.CDS.1763 or ERR1022358.contigs.RAST.CDS.2723 or ERR1022358.contigs.RAST.CDS.333.
- ATP + CoA + Fatty acid (Iso-C15:0) ⇌ AMP + fa3coa,Iso-C15:0 CoA Isopentadecanoyl-CoA + Diphosphate in the cytosol. fatty-acid--CoA ligase (ISO15) (EC 6.2.1.3), encoded by ERR1022358.contigs.RAST.CDS.944 or ERR1022358.contigs.RAST.CDS.3847 or ERR1022358.contigs.RAST.CDS.1763 or ERR1022358.contigs.RAST.CDS.2723 or ERR1022358.contigs.RAST.CDS.333.
- ATP + CoA + Fatty acid (iso-C16:0) ⇌ AMP + fa6coa,Iso-C16:0 CoA Isohexadecanoyl-CoA + Diphosphate in the cytosol. fatty-acid--CoA ligase (ISO16) (EC 6.2.1.3), encoded by ERR1022358.contigs.RAST.CDS.1763 or ERR1022358.contigs.RAST.CDS.333 or ERR1022358.contigs.RAST.CDS.2723 or ERR1022358.contigs.RAST.CDS.944 or ERR1022358.contigs.RAST.CDS.3847.
- ATP + CoA + Fatty acid (Iso-C17:0) ⇌ AMP + fa11coa, Iso-C17:0 CoA Isoheptadecanoyl-CoA + Diphosphate in the cytosol. fatty-acid--CoA ligase (ISO17) (EC 6.2.1.3), encoded by ERR1022358.contigs.RAST.CDS.944 or ERR1022358.contigs.RAST.CDS.3847 or ERR1022358.contigs.RAST.CDS.1763 or ERR1022358.contigs.RAST.CDS.2723 or ERR1022358.contigs.RAST.CDS.333.

Genes: ERR1022358.contigs.RAST.CDS.4344, ERR1022358.contigs.RAST.CDS.1705, ERR1022358.contigs.RAST.CDS.4314, ERR1022358.contigs.RAST.CDS.4345, ERR1022358.contigs.RAST.CDS.4347, ERR1022358.contigs.RAST.CDS.1644, ERR1022358.contigs.RAST.CDS.4353, ERR1022358.contigs.RAST.CDS.2547, ERR1022358.contigs.RAST.CDS.944, ERR1022358.contigs.RAST.CDS.3847, ERR1022358.contigs.RAST.CDS.1763, ERR1022358.contigs.RAST.CDS.2723, ERR1022358.contigs.RAST.CDS.333